De Novo Triacylglycerol Biosynthesis TG(i-24:0/i-19:0/i-18:0) (SMP0043200, PW044104)

Organism: Homo sapiens
Category: Metabolite Pathway / Metabolic

Steps
1. NADH + Dihydroxyacetone phosphate + Hydrogen Ion => NAD + Glycerol 3-phosphate; enzyme: Glycerol-3-phosphate dehydrogenase [NAD(+)], cytoplasmic (GPD1)
2. Isotetracosanoyl-CoA + Glycerol 3-phosphate => Coenzyme A + LPA(i-24:0/0:0); enzyme: Glycerol-3-phosphate acyltransferase 1, mitochondrial (GPAM)
3. Isononadecanoyl-CoA + LPA(i-24:0/0:0) => Coenzyme A + PA(i-24:0/i-19:0); enzyme: 1-acyl-sn-glycerol-3-phosphate acyltransferase alpha (AGPAT1)
4. PA(i-24:0/i-19:0) + Water => DG(i-24:0/i-19:0/0:0) + Phosphate; enzyme: Phosphatidate phosphatase LPIN1 (LPIN1)
5. Isooctadecanoyl-CoA + DG(i-24:0/i-19:0/0:0) => Coenzyme A + TG(i-24:0/i-19:0/i-18:0); enzyme: Diacylglycerol O-acyltransferase 1 (DGAT1)

Linked pathways
Glycolysis via Dihydroxyacetone phosphate

Proteins
Glycerol-3-phosphate acyltransferase 1, mitochondrial (GPAM, Q9HCL2); Glycerol-3-phosphate dehydrogenase [NAD(+)], cytoplasmic (GPD1, P21695); 1-acyl-sn-glycerol-3-phosphate acyltransferase alpha (AGPAT1, Q99943); Diacylglycerol O-acyltransferase 1 (DGAT1, O75907); Phosphatidate phosphatase LPIN1 (LPIN1, Q14693)

Metabolites
Coenzyme A; DG(i-24:0/i-19:0/0:0); Dihydroxyacetone phosphate; Glycerol 3-phosphate; Hydrogen Ion; Isononadecanoyl-CoA; Isooctadecanoyl-CoA; Isotetracosanoyl-CoA; LPA(i-24:0/0:0); NAD; NADH; PA(i-24:0/i-19:0); Phosphate; TG(i-24:0/i-19:0/i-18:0); Water

Summary
A triglyceride (TG, triacylglycerol, TAG, or triacylglyceride) is an ester derived from glycerol and three fatty acids. Triglycerides are the main constituents of body fat in humans and other animals, as well as vegetable fat. They are also present in the blood to enable the bidirectional transference of adipose fat and blood glucose from the liver, and are a major component of human skin oils. (Wikipedia) De novo biosynthesis of triglycerides is also known as the phosphatidic acid pathway, and it is mainly associated with the liver and adipose tissue. All membrane-localized enzymes are coloured dark green in the image. First, dihydroxyacetone phosphate (or glycerone phosphate) from glycolysis is used by the cytosolic enzyme glycerol-3-phosphate dehydrogenase [NAD(+)] to synthesize sn-glycerol 3-phosphate. Second, the mitochondrial outer membrane enzyme glycerol-3-phosphate acyltransferase esterifies an acyl-group to the sn-1 position of sn-glycerol 3-phosphate to form 1-acyl-sn-glycerol 3-phosphate (lysophosphatidic acid or LPA). The next three steps are localized to the endoplasmic reticulum membrane. The enzyme 1-acyl-sn-glycerol-3-phosphate acyltransferase converts LPA into phosphatidic acid (1,2-diacyl-sn-glycerol 3-phosphate) by esterifying an acyl-group to the sn-2 position of the glycerol backbone. Next, magnesium-dependent phosphatidate phosphatase catalyzes the conversion of phosphatidic acid into diacylglycerol. Last, the enzyme diacylglycerol O-acyltransferase synthesizes triacylglycerol from diacylglycerol and a fatty acyl-CoA.

References
PMID 18238778, PMID 21873652, PMID 16214399, PMID 8944226, PMID 24549054, PMID 7772607, PMID 14702039, PMID 17974005